A KEGG organism pathway
Organism: Serratia sp. Tan611 (Prokaryotes > Bacteria > Enterobacteria > Serratia)
Projected from a reference pathway through KEGG orthologs, so not all of it need apply to this organism.
Only part of this genome's gene assignments is listed here.

Reaction sequence 1
1. L-Aspartate => 4-Phospho-L-aspartate. ATP + L-Aspartate <=> ADP + 4-Phospho-L-aspartate (R00480, EC 2.7.2.4). Catalysed by aspartate kinase: lysC (TAN611_4408); bifunctional aspartokinase / homoserine dehydrogenase 1: thrA (TAN611_0701).
2. 4-Phospho-L-aspartate => L-Aspartate 4-semialdehyde. L-Aspartate 4-semialdehyde + Orthophosphate + NADP+ <=> 4-Phospho-L-aspartate + NADPH + H+ (R02291, EC 1.2.1.11). Catalysed by aspartate-semialdehyde dehydrogenase: asd (TAN611_4570).
3. L-Aspartate 4-semialdehyde <=> L-Homoserine. L-Homoserine + NAD+ <=> L-Aspartate 4-semialdehyde + NADH + H+ (R01773, EC 1.1.1.3). Catalysed by bifunctional aspartokinase / homoserine dehydrogenase 1: thrA. Alternatively: L-Homoserine + NADP+ <=> L-Aspartate 4-semialdehyde + NADPH + H+ (R01775, EC 1.1.1.3). Catalysed by bifunctional aspartokinase / homoserine dehydrogenase 1: thrA.
4. L-Homoserine => O-Phospho-L-homoserine. ATP + L-Homoserine <=> ADP + O-Phospho-L-homoserine (R01771, EC 2.7.1.39). Catalysed by homoserine kinase: thrB (TAN611_0702).
5. O-Phospho-L-homoserine => L-Threonine. O-Phospho-L-homoserine + H2O <=> L-Threonine + Orthophosphate (R01466, EC 4.2.3.1). Catalysed by threonine synthase: thrC (TAN611_0703).

Reaction sequence 2 (genes listed for only part of it)
1. Betaine => N,N-Dimethylglycine. Betaine + NADH + H+ + Oxygen <=> N,N-Dimethylglycine + NAD+ + Formaldehyde + H2O (R13016, EC 1.14.13.251). Catalysed by glycine betaine monooxygenase B: TAN611_3226.
2. N,N-Dimethylglycine => Sarcosine. N,N-Dimethylglycine + 2 Oxidized ferredoxin + H2O <=> Sarcosine + Formaldehyde + 2 Reduced ferredoxin + 2 H+ (R13028, EC 1.5.7.3). Catalysed by N,N-dimethylglycine/sarcosine dehydrogenase: stcD (TAN611_3231); N,N-dimethylglycine/sarcosine dehydrogenase ferredoxin subunit: TAN611_3230; N,N-dimethylglycine/sarcosine catabolism electron transfer flavoprotein subunit alpha: TAN611_3229; N,N-dimethylglycine/sarcosine catabolism electron transfer flavoprotein subunit beta: TAN611_3228.
3. Sarcosine => Glycine. Sarcosine + H2O + Oxygen <=> Glycine + Formaldehyde + Hydrogen peroxide (R00610, EC 1.5.3.1). Catalysed by sarcosine oxidase, subunit alpha: soxA (TAN611_3246); sarcosine oxidase, subunit beta: soxB (TAN611_3244); sarcosine oxidase, subunit delta: TAN611_3245; sarcosine oxidase, subunit gamma: TAN611_3247. Alternatively: Sarcosine + Tetrahydrofolate + Oxygen <=> Glycine + 5,10-Methylenetetrahydrofolate + Hydrogen peroxide (R12967, EC 1.5.3.24). Catalysed by sarcosine oxidase, subunit alpha: soxA; sarcosine oxidase, subunit beta: soxB; sarcosine oxidase, subunit delta: TAN611_3245; sarcosine oxidase, subunit gamma: TAN611_3247. Alternatively: Sarcosine + 2 Oxidized ferredoxin + H2O <=> Glycine + Formaldehyde + 2 Reduced ferredoxin + 2 H+ (R13029, EC 1.5.7.3). Catalysed by N,N-dimethylglycine/sarcosine dehydrogenase: stcD; N,N-dimethylglycine/sarcosine dehydrogenase ferredoxin subunit: TAN611_3230; N,N-dimethylglycine/sarcosine catabolism electron transfer flavoprotein subunit alpha: TAN611_3229; N,N-dimethylglycine/sarcosine catabolism electron transfer flavoprotein subunit beta: TAN611_3228.
4. Glycine <=> L-Serine. 5,10-Methylenetetrahydrofolate + Glycine + H2O <=> Tetrahydrofolate + L-Serine (R00945, EC 2.1.2.1). Catalysed by glycine hydroxymethyltransferase: glyA (TAN611_3243), glyA (TAN611_3609).
5. L-Serine => Pyruvate. Reaction R00220.

Reaction sequence 3
1. Ectoine => N(alpha)-Acetyl-L-2,4-diaminobutyrate. Ectoine + H2O <=> N(alpha)-Acetyl-L-2,4-diaminobutyrate (R09800, EC 3.5.4.44). Catalysed by ectoine hydrolase: doeA (TAN611_2431).
2. N(alpha)-Acetyl-L-2,4-diaminobutyrate => L-2,4-Diaminobutanoate. N(alpha)-Acetyl-L-2,4-diaminobutyrate + H2O <=> L-2,4-Diaminobutanoate + Acetate (R09801, EC 3.5.1.125). Catalysed by N2-acetyl-L-2,4-diaminobutanoate deacetylase: doeB (TAN611_2430).
3. L-2,4-Diaminobutanoate => L-Aspartate 4-semialdehyde. L-Glutamate + L-Aspartate 4-semialdehyde <=> 2-Oxoglutarate + L-2,4-Diaminobutanoate (R06977, EC 2.6.1.76). Catalysed by diaminobutyrate-2-oxoglutarate transaminase: dat (TAN611_2440); L-2,4-diaminobutyrate transaminase: doeD (TAN611_2434).
4. L-Aspartate 4-semialdehyde => L-Aspartate. L-Aspartate 4-semialdehyde + NAD+ + H2O <=> L-Aspartate + NADH + H+ (R09805, EC 1.2.1.-). Catalysed by aspartate-semialdehyde dehydrogenase: gabD (TAN611_2435).

Reaction sequence 4
1. 3-Phospho-D-glycerate <=> 3-Phosphonooxypyruvate. 3-Phospho-D-glycerate + NAD+ <=> 3-Phosphonooxypyruvate + NADH + H+ (R01513, EC 1.1.1.95). Catalysed by D-3-phosphoglycerate dehydrogenase / 2-oxoglutarate reductase: serA (TAN611_3891).
2. 3-Phosphonooxypyruvate <=> O-Phospho-L-serine. O-Phospho-L-serine + 2-Oxoglutarate <=> 3-Phosphonooxypyruvate + L-Glutamate (R04173, EC 2.6.1.52). Catalysed by phosphoserine aminotransferase: serC (TAN611_1731).
3. O-Phospho-L-serine => L-Serine. O-Phospho-L-serine + H2O <=> L-Serine + Orthophosphate (R00582, EC 3.1.3.3). Catalysed by phosphoserine phosphatase: serB (TAN611_0684).

Reaction sequence 5
1. Choline => Betaine aldehyde. Choline + Acceptor <=> Betaine aldehyde + Reduced acceptor (R01025, EC 1.1.99.1). Catalysed by choline dehydrogenase: betA (TAN611_1552).
2. Betaine aldehyde => Betaine. Betaine aldehyde + NAD+ + H2O <=> Betaine + NADH + 2 H+ (R02565, EC 1.2.1.8). Catalysed by betaine-aldehyde dehydrogenase: betB (TAN611_1551). Alternatively: Betaine aldehyde + NADP+ + H2O <=> Betaine + NADPH + 2 H+ (R02566, EC 1.2.1.8). Catalysed by betaine-aldehyde dehydrogenase: betB.

Reaction sequence 6
1. Glycine + Lipoylprotein <=> [Protein]-S8-aminomethyldihydrolipoyllysine + CO2 (R03425, EC 1.4.4.2). Catalysed by glycine cleavage system P protein (glycine dehydrogenase): gcvP (TAN611_3881).
2. [Protein]-S8-aminomethyldihydrolipoyllysine + Tetrahydrofolate <=> Dihydrolipoylprotein + 5,10-Methylenetetrahydrofolate + Ammonia (R04125, EC 2.1.2.10). Catalysed by glycine cleavage system T protein (aminomethyltransferase): gcvT (TAN611_3883).
3. Dihydrolipoylprotein => Lipoylprotein. Dihydrolipoylprotein + NAD+ <=> Lipoylprotein + NADH + H+ (R03815, EC 1.8.1.4). Catalysed by dihydrolipoyl dehydrogenase: lpd (TAN611_3977).
4. From the substrate of step 2: Glycine + Tetrahydrofolate => Ammonia + 5,10-Methylenetetrahydrofolate. Glycine + Tetrahydrofolate + NAD+ <=> 5,10-Methylenetetrahydrofolate + Ammonia + CO2 + NADH + H+ (R01221, EC 1.4.1.27). Catalysed by glycine cleavage system P protein (glycine dehydrogenase): gcvP; dihydrolipoyl dehydrogenase: lpd; glycine cleavage system T protein (aminomethyltransferase): gcvT; glycine cleavage system H protein: gcvH (TAN611_3882).

Reaction sequence 7
1. L-Serine + L-Homocysteine => L-Cystathionine. L-Serine + L-Homocysteine <=> L-Cystathionine + H2O (R01290, EC 4.2.1.22). Catalysed by cystathionine beta-synthase: TAN611_1660.
2. L-Cystathionine <=> L-Cysteine. L-Cystathionine + H2O <=> L-Cysteine + Ammonia + 2-Oxobutanoate (R01001, EC 4.4.1.1). Catalysed by cystathionine gamma-lyase: metC (TAN611_1659).

Further reactions
5-Hydroxyectoine <=> (2S,3S)-2-Acetamido-3-hydroxy-4-aminobutyrate. 5-Hydroxyectoine + H2O <=> (2S,3S)-2-Acetamido-3-hydroxy-4-aminobutyrate (R13638, EC 3.5.4.44). Catalysed by ectoine hydrolase: doeA.
(2S,3S)-2-Acetamido-3-hydroxy-4-aminobutyrate => 4-Amino-L-allothreonine. (2S,3S)-2-Acetamido-3-hydroxy-4-aminobutyrate + H2O <=> 4-Amino-L-allothreonine + Acetate (R13639, EC 3.5.1.125). Catalysed by N2-acetyl-L-2,4-diaminobutanoate deacetylase: doeB.
L-Threonine <=> Glycine. L-Threonine <=> Glycine + Acetaldehyde (R00751, EC 4.1.2.48). Catalysed by threonine aldolase: ltaE (TAN611_1698).
Glycine <=> L-2-Amino-3-oxobutanoic acid. Acetyl-CoA + Glycine <=> CoA + L-2-Amino-3-oxobutanoic acid (R00371, EC 2.3.1.29). Catalysed by glycine C-acetyltransferase: kbl (TAN611_4694).
Glycine <=> L-Allothreonine. L-Allothreonine <=> Glycine + Acetaldehyde (R06171, EC 4.1.2.48). Catalysed by threonine aldolase: ltaE.
L-Allothreonine => L-2-Amino-3-oxobutanoic acid. L-Allothreonine + NADP+ <=> L-2-Amino-3-oxobutanoic acid + NADPH + H+ (R10851, EC 1.1.1.381). Catalysed by 3-hydroxy acid dehydrogenase / malonic semialdehyde reductase: ydfG (TAN611_2530).
L-Threonine => L-2-Amino-3-oxobutanoic acid. L-Threonine + NAD+ <=> L-2-Amino-3-oxobutanoic acid + NADH + H+ (R01465, EC 1.1.1.103). Catalysed by threonine 3-dehydrogenase: tdh (TAN611_4693).
L-Serine <=> D-Serine (R00589, EC 5.1.1.10). Catalysed by amino-acid racemase: ygeA (TAN611_3394).
D-Serine <=> Pyruvate. D-Serine <=> Pyruvate + Ammonia (R00221, EC 4.3.1.18). Catalysed by D-serine dehydratase: dsdA (TAN611_2359).
L-Serine => L-Cysteine. L-Serine + Hydrogen sulfide <=> L-Cysteine + H2O (R00891, EC 4.2.1.22). Catalysed by cystathionine beta-synthase: TAN611_1660.
L-Serine => Phosphatidylserine. CDP-diacylglycerol + L-Serine <=> CMP + Phosphatidylserine (R01800, EC 2.7.8.8). Catalysed by CDP-diacylglycerol---serine O-phosphatidyltransferase: pssA (TAN611_3700).
L-Serine => L-Tryptophan. L-Serine + Indoleglycerol phosphate <=> L-Tryptophan + D-Glyceraldehyde 3-phosphate + H2O (R02722, EC 4.2.1.20). Catalysed by tryptophan synthase alpha chain: trpA (TAN611_2607).
D-Glycerate <=> Hydroxypyruvate. D-Glycerate + NAD+ <=> Hydroxypyruvate + NADH + H+ (R01388, EC 1.1.1.81). Catalysed by glyoxylate/hydroxypyruvate/2-ketogluconate reductase: tiaE (TAN611_0020); glyoxylate/hydroxypyruvate reductase: ycdW (TAN611_2733).
D-Glycerate <=> Hydroxypyruvate. D-Glycerate + NADP+ <=> Hydroxypyruvate + NADPH + H+ (R01392, EC 1.1.1.79, 1.1.1.81). Catalysed by glyoxylate/hydroxypyruvate/2-ketogluconate reductase: tiaE; glyoxylate/hydroxypyruvate reductase: ycdW.
D-Glycerate => 2-Phospho-D-glycerate. D-Glycerate + ATP <=> 2-Phospho-D-glycerate + ADP (R08572, EC 2.7.1.165). Catalysed by glycerate 2-kinase: garK (TAN611_0815), garK (TAN611_1134).
2-Phospho-D-glycerate <=> 3-Phospho-D-glycerate (R01518, EC 5.4.2.11, 5.4.2.12). Catalysed by 2,3-bisphosphoglycerate-dependent phosphoglycerate mutase: gpmA (TAN611_1272); 2,3-bisphosphoglycerate-independent phosphoglycerate mutase: gpmI (TAN611_4690); 2,3-bisphosphoglycerate-dependent phosphoglycerate mutase: ytjC (TAN611_0695).

Name of this pathway: Glycine, serine and threonine metabolism - Serratia sp. Tan611
KEGG pathway sert00260
Class: Metabolism > Amino acid metabolism

Serine is derived from 3-phospho-D-glycerate, an intermediate of glycolysis, and glycine is derived from serine. Threonine is an essential amino acid, which animals cannot synthesize. In bacteria and plants, threonine is derived from aspartate.

Modules complete in this genome
Serine biosynthesis, glycerate-3P => serine (M00020)
Cysteine biosynthesis, homocysteine + serine => cysteine (M00338)
Threonine biosynthesis, aspartate => homoserine => threonine (M00018)
Betaine biosynthesis, choline => betaine (M00555)
Glycine cleavage system (M00621)
Betaine degradation, bacteria, betaine => pyruvate (M00975)
Ectoine degradation, ectoine => aspartate (M00919)
